One subsystem of 431947.7 (emmamglass/PATHGENN), a genome-scale metabolic model of Porphyromonas gingivalis ATCC 33277: 6 reactions and 7 genes.
The model file names no subsystems; reactions are grouped by the subsystem or pathway that their identifiers have in BiGG, VMH, KEGG or MetaCyc, so a group may be only a fragment of its pathway.
Identifiers like pgn:PGN_1169 are KEGG genes, often of other species, which seem to stand in for this genome's matching genes.

1. D-2,6-Diaminohexanoic acid 5,6-aminomutase, EC 5.4.3.4
   D-Lysine <-> 2,5-Diaminohexanoate  (cytosol)
   Genes: pgn:PGN_1169 or pgn:PGN_1170

2. L-Lysine 2,3-aminomutase, EC 5.4.3.2
   L-Lysine <-> L-beta-Lysine  (cytosol)
   Genes: pgi:PG_1070

3. (3S)-3,6-Diaminohexanoate 5,6-aminomutase, EC 5.4.3.3
   L-beta-Lysine <-> (3S,5S)-3,5-Diaminocaproate  (cytosol)
   Genes: pgn:PGN_1169 or pgn:PGN_1170

4. L-erythro-3,5-diaminohexanoate:NAD+ oxidoreductase (deaminating), EC 1.4.1.11
   H2O + NAD + (3S,5S)-3,5-Diaminocaproate <-> (S)-5-Amino-3-oxohexanoate + NADH + NH3 + H+  (cytosol)
   Genes: pgi:PG_1069

5. Butanoyl-CoA:acetoacetate CoA-transferase, EC 2.8.3.9
   Acetoacetate + Butyryl-CoA <-> Acetoacetyl-CoA + Butyrate  (cytosol)
   Genes: pgn:PGN_1171 or pgi:PG_1066

6. L-3-Aminobutyryl-CoA ammonia-lyase, EC 4.3.1.14
   L-3-Aminobutyryl-CoA -> NH3 + Crotonyl-CoA  (cytosol)
   Genes: pgn:PGN_1163

Genes: pgn:PGN_1169, pgn:PGN_1170, pgi:PG_1070, pgn:PGN_1171, pgi:PG_1066, pgn:PGN_1163, pgi:PG_1069

Subsystem: Lysine degradation